One subsystem of unknown_taxon_SEED_model (freiburgermsu/CommScores), a genome-scale metabolic model of an organism or community that the file does not name: 19 reactions and 8 genes.
The model file names no subsystems; reactions are grouped by the subsystem or pathway that their identifiers have in BiGG, VMH, KEGG or MetaCyc, so a group may be only a fragment of its pathway.

1. (S)-3-Hydroxyhexadecanoyl-CoA:NAD+ oxidoreductase, EC 1.1.1.211, 1.1.1.35
   NAD + (S)-3-Hydroxyhexadecanoyl-CoA ⇌ NADH + H+ + 3-Oxopalmitoyl-CoA  (cytosol)
   Genes: PAg2_S8_assembly.RAST.CDS.3043 or PAg2_S8_assembly.RAST.CDS.3158

2. myristoyl-CoA:acetylCoA C-myristoyltransferase, EC 2.3.1.155, 2.3.1.16
   CoA + 3-Oxopalmitoyl-CoA → Acetyl-CoA + Myristoyl-CoA  (cytosol)
   Genes: PAg2_S8_assembly.RAST.CDS.3042 or PAg2_S8_assembly.RAST.CDS.3042_mRNA or PAg2_S8_assembly.RAST.CDS.3159 or PAg2_S8_assembly.RAST.CDS.3159_mRNA

3. butanoyl CoA acetyl CoA C butanoyltransferase, EC 2.3.1.16, 2.3.1.9
   Acetyl-CoA + Butyryl-CoA ⇌ CoA + 3-Oxohexanoyl-CoA  (cytosol)
   Genes: PAg2_S8_assembly.RAST.CDS.3042 or PAg2_S8_assembly.RAST.CDS.3042_mRNA or PAg2_S8_assembly.RAST.CDS.3159 or PAg2_S8_assembly.RAST.CDS.3159_mRNA

4. (S)-Hydroxyhexanoyl-CoA:NAD+ oxidoreductase, EC 1.1.1.211, 1.1.1.35
   NAD + (S)-Hydroxyhexanoyl-CoA ⇌ NADH + H+ + 3-Oxohexanoyl-CoA  (cytosol)
   Genes: PAg2_S8_assembly.RAST.CDS.3043 or PAg2_S8_assembly.RAST.CDS.3158

5. (S)-Hydroxydecanoyl-CoA hydro-lyase, EC 4.2.1.17, 4.2.1.74
   (S)-Hydroxydecanoyl-CoA ⇌ H2O + (2E)-Decenoyl-CoA  (cytosol)
   Genes: PAg2_S8_assembly.RAST.CDS.3043 or PAg2_S8_assembly.RAST.CDS.3158

6. (S)-3-Hydroxydodecanoyl-CoA hydro-lyase, EC 4.2.1.17, 4.2.1.74
   (S)-3-Hydroxydodecanoyl-CoA ⇌ H2O + (2E)-Dodecenoyl-CoA  (cytosol)
   Genes: PAg2_S8_assembly.RAST.CDS.3043 or PAg2_S8_assembly.RAST.CDS.3158

7. (S)-3-Hydroxytetradecanoyl-CoA:NAD+ oxidoreductase, EC 1.1.1.211, 1.1.1.35
   NAD + (S)-3-Hydroxytetradecanoyl-CoA ⇌ NADH + H+ + 3-Oxotetradecanoyl-CoA  (cytosol)
   Genes: PAg2_S8_assembly.RAST.CDS.3043 or PAg2_S8_assembly.RAST.CDS.3158

8. Lauroyl-CoA:acetyl-CoA C-acyltransferase, EC 2.3.1.16
   CoA + 3-Oxotetradecanoyl-CoA → Acetyl-CoA + Lauroyl-CoA  (cytosol)
   Genes: PAg2_S8_assembly.RAST.CDS.3042 or PAg2_S8_assembly.RAST.CDS.3042_mRNA or PAg2_S8_assembly.RAST.CDS.3159 or PAg2_S8_assembly.RAST.CDS.3159_mRNA

9. (S)-3-Hydroxyhexadecanoyl-CoA hydro-lyase, EC 4.2.1.17, 4.2.1.74
   (S)-3-Hydroxyhexadecanoyl-CoA ⇌ H2O + (2E)-Hexadecenoyl-CoA  (cytosol)
   Genes: PAg2_S8_assembly.RAST.CDS.3043 or PAg2_S8_assembly.RAST.CDS.3158

10. (S)-Hydroxydecanoyl-CoA:NAD+ oxidoreductase, EC 1.1.1.211, 1.1.1.35
   NAD + (S)-Hydroxydecanoyl-CoA ⇌ NADH + H+ + 3-Oxodecanoyl-CoA  (cytosol)
   Genes: PAg2_S8_assembly.RAST.CDS.3043 or PAg2_S8_assembly.RAST.CDS.3158

11. Octanoyl-CoA:acetyl-CoA C-acyltransferase, EC 2.3.1.16
   CoA + 3-Oxodecanoyl-CoA → Acetyl-CoA + Octanoyl-CoA  (cytosol)
   Genes: PAg2_S8_assembly.RAST.CDS.3042 or PAg2_S8_assembly.RAST.CDS.3042_mRNA or PAg2_S8_assembly.RAST.CDS.3159 or PAg2_S8_assembly.RAST.CDS.3159_mRNA

12. (S)-Hydroxyoctanoyl-CoA hydro-lyase, EC 4.2.1.17, 4.2.1.74
   (S)-Hydroxyoctanoyl-CoA ⇌ H2O + (2E)-Octenoyl-CoA  (cytosol)
   Genes: PAg2_S8_assembly.RAST.CDS.3043 or PAg2_S8_assembly.RAST.CDS.3158

13. Palmitoyl-CoA hydrolase, EC 3.1.2.2, 3.1.2.22
   H2O + Palmitoyl-CoA → CoA + H+ + Palmitate  (cytosol)
   Genes: PAg2_S8_assembly.RAST.CDS.3304 or PAg2_S8_assembly.RAST.CDS.3304_mRNA

14. (S)-3-Hydroxydodecanoyl-CoA:NAD+ oxidoreductase, EC 1.1.1.211, 1.1.1.35
   NAD + (S)-3-Hydroxydodecanoyl-CoA ⇌ NADH + H+ + 3-Oxododecanoyl-CoA  (cytosol)
   Genes: PAg2_S8_assembly.RAST.CDS.3043 or PAg2_S8_assembly.RAST.CDS.3158

15. Decanoyl-CoA:acetyl-CoA C-acyltransferase, EC 2.3.1.16
   CoA + 3-Oxododecanoyl-CoA → Acetyl-CoA + Decanoyl-CoA  (cytosol)
   Genes: PAg2_S8_assembly.RAST.CDS.3042 or PAg2_S8_assembly.RAST.CDS.3042_mRNA or PAg2_S8_assembly.RAST.CDS.3159 or PAg2_S8_assembly.RAST.CDS.3159_mRNA

16. (S)-3-Hydroxytetradecanoyl-CoA hydro-lyase, EC 4.2.1.17, 4.2.1.74
   (S)-3-Hydroxytetradecanoyl-CoA ⇌ H2O + (2E)-Tetradecenoyl-CoA  (cytosol)
   Genes: PAg2_S8_assembly.RAST.CDS.3043 or PAg2_S8_assembly.RAST.CDS.3158

17. (S)-Hydroxyhexanoyl-CoA hydro-lyase, EC 4.2.1.-, 4.2.1.17, 4.2.1.74
   (S)-Hydroxyhexanoyl-CoA ⇌ H2O + (2E)-Hexenoyl-CoA  (cytosol)
   Genes: PAg2_S8_assembly.RAST.CDS.3043 or PAg2_S8_assembly.RAST.CDS.3158

18. (S)-Hydroxyoctanoyl-CoA:NAD+ oxidoreductase, EC 1.1.1.211, 1.1.1.35
   NAD + (S)-Hydroxyoctanoyl-CoA ⇌ NADH + H+ + 3-Oxooctanoyl-CoA  (cytosol)
   Genes: PAg2_S8_assembly.RAST.CDS.3043 or PAg2_S8_assembly.RAST.CDS.3158

19. Hexanoyl-CoA:acetyl-CoA C-acyltransferase, EC 2.3.1.16
   CoA + 3-Oxooctanoyl-CoA → Acetyl-CoA + Hexanoyl-CoA  (cytosol)
   Genes: PAg2_S8_assembly.RAST.CDS.3042 or PAg2_S8_assembly.RAST.CDS.3042_mRNA or PAg2_S8_assembly.RAST.CDS.3159 or PAg2_S8_assembly.RAST.CDS.3159_mRNA

Subsystem: Fatty acid elongation